# Cardiolipin Biosynthesis CL(i-12:0/a-17:0/i-15:0/i-18:0)[rac] (SMP0367424)

Organism: Homo sapiens
Category: Metabolite Pathway / Metabolic

## Summary
Cardiolipin (CL) is an important component of the inner mitochondrial membrane where it constitutes about 20% of the total lipid composition. It is essential for the optimal function of numerous enzymes that are involved in mitochondrial energy metabolism (Wikipedia). Cardiolipin biosynthesis occurs mainly in the mitochondria, but there also exists an alternative synthesis route for CDP-diacylglycerol that takes place in the endoplasmic reticulum. This second route may supplement this pathway. All membrane-localized enzymes are coloured dark green in the image. First, dihydroxyacetone phosphate (or glycerone phosphate) from glycolysis is used by the cytosolic enzyme glycerol-3-phosphate dehydrogenase [NAD(+)] to synthesize sn-glycerol 3-phosphate. Second, the mitochondrial outer membrane enzyme glycerol-3-phosphate acyltransferase esterifies an acyl-group to the sn-1 position of sn-glycerol 3-phosphate to form 1-acyl-sn-glycerol 3-phosphate (lysophosphatidic acid or LPA). Third, the enzyme 1-acyl-sn-glycerol-3-phosphate acyltransferase converts LPA into phosphatidic acid (PA or 1,2-diacyl-sn-glycerol 3-phosphate) by esterifying an acyl-group to the sn-2 position of the glycerol backbone. PA is then transferred to the inner mitochondrial membrane to continue cardiolipin synthesis. Fourth, magnesium-dependent phosphatidate cytidylyltransferase catalyzes the conversion of PA into CDP-diacylglycerol. Fifth, CDP-diacylglycerol--glycerol-3-phosphate 3-phosphatidyltransferase synthesizes phosphatidylglycerophosphate (PGP). Sixth, phosphatidylglycerophosphatase and protein-tyrosine phosphatase dephosphorylates PGP to form phosphatidylglycerol (PG). Last, cardiolipin synthase catalyzes the synthesis of cardiolipin by transferring a phosphatidyl group from a second CDP-diacylglycerol to PG. It requires a divalent metal cation cofactor.

## Proteins
Glycerol-3-phosphate dehydrogenase [NAD(+)], cytoplasmic (GPD1, P21695); 1-Acyl-sn-glycerol-3-phosphate acyltransferase epsilon (AGPAT5, Q9NUQ2); Phosphatidate cytidylyltransferase 2 (CDS2, O95674); CDP-diacylglycerol--glycerol-3-phosphate 3-phosphatidyltransferase, mitochondrial (PGS1, Q32NB8); Phosphatidylglycerophosphatase and protein-tyrosine phosphatase 1 (PTPMT1, Q8WUK0); Cardiolipin synthase (CRLS1, Q9UJA2); Glycerol-3-phosphate acyltransferase

## Genes in the diagram
GPAM

## Metabolites
Anteisoheptadecanoyl-CoA; CDP-DG(i-12:0/a-17:0); CDP-DG(i-15:0/i-18:0); Coenzyme A; Cytidine monophosphate; Cytidine triphosphate; Dihydroxyacetone phosphate; Glycerol 3-phosphate; Hydrogen Ion; Isododecanoyl-CoA; LysoPA(i-12:0/0:0); NAD; NADH; PA(i-12:0/a-17:0); PG(16:0/16:0); PGP(i-12:0/a-17:0); Phosphate; Pyrophosphate; Water

## Reactions among these elements
1. Dihydroxyacetone phosphate + NADH => Glycerol 3-phosphate + NAD; catalysed by Glycerol-3-phosphate dehydrogenase [NAD(+)], cytoplasmic (GPD1)
2. Isododecanoyl-CoA + Glycerol 3-phosphate => Coenzyme A + LysoPA(i-12:0/0:0); catalysed by Glycerol-3-phosphate acyltransferase (GPAM)
3. LysoPA(i-12:0/0:0) + Anteisoheptadecanoyl-CoA => PA(i-12:0/a-17:0) + Coenzyme A; catalysed by 1-Acyl-sn-glycerol-3-phosphate acyltransferase epsilon (AGPAT5)
4. Cytidine triphosphate + PA(i-12:0/a-17:0) => Pyrophosphate + CDP-DG(i-12:0/a-17:0); catalysed by Phosphatidate cytidylyltransferase 2 (CDS2)
5. CDP-DG(i-12:0/a-17:0) + Glycerol 3-phosphate => PGP(i-12:0/a-17:0) + Cytidine monophosphate; catalysed by CDP-diacylglycerol--glycerol-3-phosphate 3-phosphatidyltransferase, mitochondrial (PGS1)

## References
PMID 16678169, PMID 21173190, PMID 22409430, PMID 18238778, PMID 16460752, PMID 24549054, PMID 7772607, PMID 14702039, PMID 17974005